UDP-N-acetyl-D-galactosamine biosynthesis III in an organism or community that the file does not name
Subsystem of filtered-Reactions.tbl (DriesClose/Validation-PaRMMoSaHN), a genome-scale metabolic model of an organism or community that the file does not name. It holds 6 reactions and 3 genes.

1. D-glucose-6-phosphate aldose-ketose-isomerase, EC 5.3.1.9
   D-glucose-6-phosphate ⇌ D-fructose-6-phosphate  (cytosol)
   Genes: EGBHEG_08375 or EGBHEG_23370

2. L-glutamine:D-fructose-6-phosphate isomerase (deaminating), EC 2.6.1.16, 5.3.1.19
   L-Glutamine + D-fructose-6-phosphate ⇌ L-Glutamate + D-Glucosamine phosphate  (cytosol)
   Genes: EGBHEG_23840

3. L-glutamine:D-fructose-6-phosphate isomerase (deaminating), EC 2.6.1.16, 5.3.1.19
   L-Glutamine + 6-O-phosphonato-beta-D-fructofuranose ⇌ L-Glutamate + D-Glucosamine phosphate  (cytosol)
   Genes: EGBHEG_23840

4. beta-D-Glucose 6-phosphate ketol-isomerase, EC 5.3.1.9
   beta-D-Glucose 6-phosphate ⇌ D-fructose-6-phosphate  (cytosol)
   Genes: EGBHEG_08375 or EGBHEG_23370

5. alpha-D-Glucose 6-phosphate ketol-isomerase, EC 5.3.1.9
   D-glucose-6-phosphate ⇌ beta-D-Glucose 6-phosphate  (cytosol)
   Genes: EGBHEG_08375 or EGBHEG_23370

6. alpha-D-Glucose 6-phosphate ketol-isomerase, EC 5.3.1.9
   6-O-phosphonato-alpha-D-glucopyranose ⇌ 6-O-phosphonato-beta-D-fructofuranose  (cytosol)
   Genes: EGBHEG_08375 or EGBHEG_23370